Glycerolipid metabolism in Arthrobacter chlorophenolicus (strain A6 / ATCC 700700 / DSM 12829 / JCM 12360)
Subsystem of Path2Models BMID000000141530, a genome-scale metabolic model of Arthrobacter chlorophenolicus (strain A6 / ATCC 700700 / DSM 12829 / JCM 12360). It holds 12 reactions and 29 genes.
The model assigns no subsystems; reactions are grouped by the KEGG pathway of their KEGG reaction, so a group may be only a fragment of its pathway. Arrows are two-way because the pipeline did not curate directions.

1. ATP:(R)-glycerate 3-phosphotransferase, EC 2.7.1.31
   H(+) + 3-phospho-D-glycerate + ADP <=> D-glycerate + ATP  (intracellular)
   Genes: Achl_0194 or Achl_0239 or Achl_0440 or Achl_3439 or MetaCyc_GH1A_197_MONOMER or MetaCyc_GH1A_242_MONOMER or MetaCyc_GH1A_444_MONOMER or MetaCyc_GH1A_3497_MONOMER
   KEGG R01514

2. D-Glyceraldehyde:NAD+ oxidoreductase, EC 1.2.1.3
   H2O + D-glyceraldehyde + NAD(+) <=> 2 H(+) + NADH(2-) + D-glycerate  (intracellular)
   Genes: Achl_0085 or Achl_2788 or Achl_3306 or MetaCyc_GH1A_88_MONOMER
   KEGG R01752

3. glycerol:NAD+ 2-oxidoreductase, EC 1.1.1.1, 1.1.1.14, 1.1.1.287, 1.1.1.6, 1.1.99.22
   H(+) + NADH(2-) + glycerone <=> NAD(+) + alditol  (intracellular)
   KEGG R01034

4. ATP:glycerol 3-phosphotransferase, EC 2.7.1.30
   H(+) + sn-glycerol 3-phosphate(2-) + ADP <=> ATP + alditol  (intracellular)
   Genes: Achl_1985 or MetaCyc_GH1A_2023_MONOMER
   KEGG R00847

5. sn-glycerol-3-phosphate phosphohydrolase, EC 3.1.3.21
   H2O + sn-glycerol 3-phosphate(2-) <=> alditol + phosphate  (intracellular)
   Genes: Achl_1985
   KEGG R00841

6. 1-acylglycerol acylhydrolase, EC 3.1.1.23, 3.1.1.79
   H2O + a monoacylglycerol <=> H(+) + fatty acid anion + alditol  (intracellular)
   KEGG R01351, R07293

7. triacylglycerol acylhydrolase, EC 3.1.1.3, 3.1.1.34, 3.1.1.79
   H2O + a triacylglycerol <=> H(+) + 1,2-diacyl-sn-glycerol + fatty acid anion  (intracellular)
   Genes: MetaCyc_GH1A_3033_MONOMER
   KEGG R01369, R02250

8. ATP:1,2-diacylglycerol 3-phosphotransferase, EC 2.7.1.107
   H(+) + a 1,2-diacylglycerol-3-phosphate + ADP <=> ATP + 1,2-diacyl-sn-glycerol  (intracellular)
   Genes: MetaCyc_GH1A_287_MONOMER or MetaCyc_GH1A_1079_MONOMER or MetaCyc_GH1A_2948_MONOMER or MetaCyc_GH1A_3907_MONOMER
   KEGG R02240

9. acyl-CoA:1-acyl-sn-glycerol-3-phosphate 2-O-acyltransferase, EC 2.3.1.51
   a 1,2-diacylglycerol-3-phosphate + CoA <=> 1-acyl-sn-glycerol 3-phosphate + acyl-CoA  (intracellular)
   Genes: Achl_1537 or Achl_1553 or Achl_1822
   KEGG R02241

10. acyl-CoA:sn-glycerol-3-phosphate 1-O-acyltransferase, EC 2.3.1.15
   CoA + 1-acyl-sn-glycerol 3-phosphate <=> acyl-CoA + sn-glycerol 3-phosphate(2-)  (intracellular)
   KEGG R00851

11. ATP:glycerone phosphotransferase, EC 2.7.1.29
   H(+) + ADP + glycerone phosphate <=> ATP + glycerone  (intracellular)
   Genes: Achl_0335 or Achl_0336 or Achl_0411 or MetaCyc_GH1A_339_MONOMER or MetaCyc_GH1A_338_MONOMER or MetaCyc_GH1A_415_MONOMER
   KEGG R01011

12. Digalactosyl-diacylglycerol galactohydrolase, EC 3.2.1.22
   3-[alpha-D-galactosyl-(1->6)-beta-D-galactosyl]-1,2-diacyl-sn-glycerol + H2O <=> D-galactopyranose + 1,2-diacyl-3-beta-D-galactosyl-sn-glycerol  (intracellular)
   Genes: Achl_1749
   KEGG R04470

Genes: Achl_0194, Achl_0239, Achl_0440, Achl_3439, MetaCyc_GH1A_197_MONOMER, MetaCyc_GH1A_242_MONOMER, MetaCyc_GH1A_444_MONOMER, MetaCyc_GH1A_3497_MONOMER, Achl_1537, Achl_1553, Achl_1822, Achl_0335, Achl_0336, Achl_0411, MetaCyc_GH1A_339_MONOMER, MetaCyc_GH1A_338_MONOMER, MetaCyc_GH1A_415_MONOMER, Achl_1985, MetaCyc_GH1A_2023_MONOMER, Achl_0085, Achl_2788, Achl_3306, MetaCyc_GH1A_88_MONOMER, Achl_1749, MetaCyc_GH1A_287_MONOMER, MetaCyc_GH1A_1079_MONOMER, MetaCyc_GH1A_2948_MONOMER, MetaCyc_GH1A_3907_MONOMER, MetaCyc_GH1A_3033_MONOMER